AGORA2 Bacillus cereus HuB13 1: Galactose metabolism
Organism: Bacillus cereus HuB13 1
8 reactions and 25 genes.

1. 2-dehydro-3-deoxy-6-phosphogalactonate aldolase, EC 4.1.2.21
   2-Dehydro-3-deoxy-D-galactonate 6-phosphate <=> Glyceraldehyde 3-phosphate + Pyruvate  (cytosol)
   Genes: WP_000532264.1 or IGG_RS11050 or WP_000358062.1
   MetaNetX MNXR55208

2. Galactose-1-Phosphate Uridylyltransferase, EC 2.7.7.10, 2.7.7.64
   D-galactopyranose 1-phosphate + H+ + UTP <=> Diphosphate + UDP-D-galactose(2-)  (cytosol)
   Genes: IGG_RS31960
   Rhea 14212; KEGG R00502; MetaNetX MNXR100014

3. UDPglucose 4-Epimerase, EC 5.1.3.2
   UDPglucose <=> UDP-D-galactose(2-)  (cytosol)
   Genes: IGG_RS31170 or WP_001230826.1 or IGG_RS33590 or WP_000279912.1 or WP_000996548.1 or WP_000487722.1 or IGG_RS15720 or WP_000723125.1 or IGG_RS30235
   KEGG R00291; MetaNetX MNXR105057

4. UTP-Glucose-1-Phosphate Uridylyltransferase, EC 2.7.7.9
   D-Glucose 1-phosphate + H+ + UTP <=> Diphosphate + UDPglucose  (cytosol)
   Genes: WP_002097988.1 or WP_000757798.1 or IGG_RS30280 or IGG_RS10065
   MetaNetX MNXR69105

5. 3-Ketolactose galactohydrolase
   3-Ketolactose + H2O <=> 3-Keto-beta-D-galactose + beta D-glucose  (cytosol)
   Genes: IGG_RS33575 or IGG_RS10740 or IGG_RS32610 or IGG_RS32600 or IGG_RS10730 or IGG_RS16675

6. b-galactosidase, EC 3.2.1.23
   H2O + Lactose => D-Galactose + D-glucose  (cytosol)
   Genes: (IGG_RS32610 or IGG_RS16675 or IGG_RS32600 or IGG_RS10730 or IGG_RS33575 or IGG_RS10740) or (IGG_RS32610 or IGG_RS32600 or IGG_RS10730 or IGG_RS16675 or IGG_RS33575 or IGG_RS10740)
   MetaNetX MNXR93705

7. L-galactose:NAD+ 1-oxidoreductase
   L-Galactose + NAD+ <=> L-Galactono-1,4-lactone + H+ + NADH  (cytosol)
   Genes: WP_016090563.1

8. 1,4-Lactone hydroxyacylhydrolase
   1,4-Lactone + H2O <=> 4-Hydroxyacid + H+  (cytosol)
   Genes: WP_001254073.1